Terpenoid backbone biosynthesis in Saccharomyces cerevisiae
Subsystem of Saccharomyces cerevisiae_ActSeekN-O-2881.031673918169 (SandraCastilloPriego/CarveFungi), a genome-scale metabolic model of Saccharomyces cerevisiae. It holds 8 reactions and 8 genes.
The model file names no subsystems; reactions are grouped by the subsystem or pathway that their identifiers have in BiGG, VMH, KEGG or MetaCyc, so a group may be only a fragment of its pathway.

1. (R)-Mevalonate:NADP+ oxidoreductase (CoA acylating) (1.1.1.34)
   2 H+ + (S)-3-hydroxy-3-methylglutaryl-CoA + 2 NADPH(4-) → coenzyme A(4-) + (R)-mevalonate + 2 NADP(3-)  (cytosol)
   Genes: NP_013636.1
   KEGG R02082

2. ATP:(R)-mevalonate 5-phosphotransferase (2.7.1.36)
   ATP(4-) + (R)-mevalonate → (R)-5-phosphonatomevalonate(3-) + ADP(3-) + H+  (cytosol)
   Genes: NP_013935.1
   KEGG R02245

3. ATP:(R)-5-phosphomevalonate phosphotransferase (2.7.4.2)
   (R)-5-phosphonatomevalonate(3-) + ATP(4-) → (R)-5-diphosphonatomevalonate(4-) + ADP(3-)  (cytosol)
   Genes: NP_013947.1
   KEGG R03245

4. ATP:(R)-5-diphosphomevalonate carboxy-lyase (adding ATP) (4.1.1.33)
   (R)-5-diphosphonatomevalonate(4-) + ATP(4-) → ADP(3-) + CO2 + isopentenyl diphosphate + phosphate  (cytosol)
   Genes: NP_014441.1
   KEGG R01121

5. Dimethylallyl-diphosphate:isopentenyl-diphosphate dimethylallyltranstransferase (2.5.1.1)
   dimethylallyl diphosphate + isopentenyl diphosphate → geranyl diphosphate(3-) + diphosphate(3-)  (cytosol)
   KEGG R01658

6. Geranyl-diphosphate:isopentenyl-diphosphate geranyltrans-transferase (2.5.1.10), EC 2.5.1.87
   geranyl diphosphate(3-) + isopentenyl diphosphate → 2-trans,6-trans-farnesyl diphosphate(3-) + diphosphate(3-)  (cytosol)
   Genes: NP_015256.1 or NP_012368.1 or NP_009556.1
   KEGG R02003

7. trans.trans-Farnesyl-diphosphate:isopentenyl-diphosphate farnesyltranstransferase (2.5.1.29), EC 2.5.1.87
   2-trans,6-trans-farnesyl diphosphate(3-) + isopentenyl diphosphate → geranylgeranyl diphosphate(3-) + diphosphate(3-)  (cytosol)
   Genes: NP_015256.1 or NP_009556.1
   KEGG R02061

8. Isopentenyl-diphosphate delta3-delta2-isomerase (5.3.3.2)
   isopentenyl diphosphate ⇌ dimethylallyl diphosphate  (cytosol)
   Genes: NP_015208.1
   KEGG R01123